AGORA 1.03 Ureibacillus thermosphaericus str. Thermo-BF: Biotin metabolism
Organism: Ureibacillus thermosphaericus str. Thermo-BF
5 reactions and 8 genes.

- 8-Amino-7-oxononanoate + S-Adenosyl-L-methionine <=> S-Adenosyl-4-methylthio-2-oxobutanoate + 7,8-Diaminononanoate in the cytosol. adenosylmethionine-8-amino-7-oxononanoate transaminase (EC 2.6.1.62), encoded by 1160707.3.peg.1807 or 1160707.3.peg.1973 or 1160707.3.peg.2230.
- ATP + CO2 + 7,8-Diaminononanoate => ADP + Dethiobiotin + 3 H+ + phosphate in the cytosol. dethiobiotin synthase (EC 6.3.3.3), encoded by 1160707.3.peg.1808.
- S-Adenosyl-L-methionine + Dethiobiotin + Sulfur => Biotin + 5-Deoxyadenosine + H+ + L-methionine in the cytosol. Biotin synthase (EC 2.8.1.6), encoded by 1160707.3.peg.1805.
- Biotinyl-5-AMP + Diphosphate => ATP + Biotin + H+ in the cytosol. biotin-[acetyl-CoA-carboxylase] ligase, irreversible, encoded by g.24961.CDS.264.
- Holocarboxylase (biotin covalent bound to Lys residue of apoC) + ATP + Bicarbonate => ADP + Carboxybiotin-carboxyl-carrier protein + H+ + phosphate in the cytosol. biotin-carboxyl-carrier-protein:carbon-dioxide ligase (ADP-forming), encoded by g.24961.CDS.264 and g.24961.CDS.26 and g.24961.CDS.264 and g.24961.CDS.586.